Butanoate metabolism in an organism or community that the file does not name
Subsystem of C2M11 (sirno/niche_expansion_data), a genome-scale metabolic model of an organism or community that the file does not name. It holds 3 reactions and 2 genes.
The model file names no subsystems; reactions are grouped by the subsystem or pathway that their identifiers have in BiGG, VMH, KEGG or MetaCyc, so a group may be only a fragment of its pathway.

- NAD+ + R Acetoin => H+ + NADH + Diacetyl in the cytosol. Acetoin dehydrogenase (EC 1.1.1.303), encoded by SEED_fig_6666666_304725_peg_1338.
- NADP+ + R Acetoin => H+ + NADPH + Diacetyl in the cytosol. Acetoin dehydrogenase, encoded by SEED_fig_6666666_304725_peg_1338.
- CO2 + H2O <=> H+ + Bicarbonate in the cytosol. HCO3 equilibration reaction (EC 4.2.1.1), encoded by SEED_fig_6666666_304725_peg_2257 (can also be spontaneous).